One subsystem of miBC2022_Anaerotardibacter_muris_CLA_AA_M13-draft (thh32/MiMiC2), a genome-scale metabolic model of an organism or community that the file does not name: 4 reactions and 1 gene.

1. CDP-choline:1,2-diacyl-sn-glycerol cholinephosphotransferase, EC 2.7.8.2, 2.7.8.16
   CDPcholine + 1,2-Diacyl-sn-glycerol -> H+ + CMP + Lecithin  (cytosol)
   Genes: NODE_5_length_169996_cov_67.907809_14813_15817
   KEGG R01321; MetaNetX MNXR106923

2. CDP-choline:1-alkyl-2-acetylglycerol cholinephosphotransferase, EC 2.7.8.2, 2.7.8.16
   CDPcholine + 1-Alkyl-2-acetyl-sn-glycerol <-> H+ + CMP + 2-Acetyl-1-alkyl-sn-glycero-3-phosphocholine  (cytosol)
   Genes: NODE_5_length_169996_cov_67.907809_14813_15817
   KEGG R04321; MetaNetX MNXR108810

3. CMP-N-trimethyl-2-aminoethylphosphonate:1,2-diacylglycerol cholinephosphotransferase, EC 2.7.8.2, 2.7.8.16
   CMP-2-trimethylaminoethylphosphonate + 1,2-Diacyl-sn-glycerol <-> H+ + CMP + Diacylglyceryl-2-trimethylaminoethylphosphonate  (cytosol)
   Genes: NODE_5_length_169996_cov_67.907809_14813_15817
   KEGG R04922; MetaNetX MNXR109221

4. rxn07266, EC 2.7.8.2, 2.7.8.16
   CDPcholine + 1-Alkyl-2-acylglycerol <-> H+ + CMP + 1-Radyl-2-acyl-sn-glycero-3-phosphocholine  (cytosol)
   Genes: NODE_5_length_169996_cov_67.907809_14813_15817
   MetaNetX MNXR95531

Subsystem: palmitoyl ethanolamide biosynthesis